Exchange/demand reaction in Bacillus cereus AH676
Subsystem of AGORA2 Bacillus cereus AH676, a genome-scale metabolic model of Bacillus cereus AH676, version 2.01. It holds 208 reactions and 135 genes.

1. Demand for ATP, Cytosolic
   ATP + H2O → ADP + H+ + phosphate  (cytosol)

2. DNA replication
   → DNA replication  (cytosol)
   Genes: BCERE0027_RS17885 and BCERE0027_RS17780 and BCERE0027_RS01510 and (WP_001282864.1 or BCERE0027_RS25855) and (BCERE0027_RS10180 or WP_000982017.1 or WP_000981966.1 or BCERE0027_RS25750) and BCERE0027_RS21600 and (WP_000528221.1 or BCERE0027_RS19435) and BCERE0027_RS21730 and BCERE0027_RS00145 and (BCERE0027_RS17960 or WP_001286963.1) and unknown gene and (BCERE0027_RS00070 or BCERE0027_RS27850) and (BCERE0027_RS25835 or BCERE0027_RS12180 or BCERE0027_RS26575) and unknown gene and (WP_000435994.1 or BCERE0027_RS25850) and (BCERE0027_RS01505 or BCERE0027_RS27860 or BCERE0027_RS19720) and (BCERE0027_RS19065 or WP_001199753.1) and BCERE0027_RS26620 and (BCERE0027_RS25830 or WP_000428017.1) and (WP_000375168.1 or BCERE0027_RS19075) and BCERE0027_RS16730 and BCERE0027_RS16725 and (BCERE0027_RS10995 or BCERE0027_RS07350 or BCERE0027_RS17120)

3. Protein biosynthesis
   → Protein biosynthesis  (cytosol)
   Genes: BCERE0027_RS21760 and BCERE0027_RS00655 and BCERE0027_RS26415 and BCERE0027_RS25755 and BCERE0027_RS00685 and BCERE0027_RS01565 and unknown gene and BCERE0027_RS17990 and BCERE0027_RS26480 and BCERE0027_RS00410 and BCERE0027_RS17515 and BCERE0027_RS25040 and BCERE0027_RS00575 and BCERE0027_RS00030 and BCERE0027_RS00585 and BCERE0027_RS00570 and BCERE0027_RS00680 and BCERE0027_RS25730 and BCERE0027_RS17905 and BCERE0027_RS21820 and (BCERE0027_RS05730 or BCERE0027_RS15225) and BCERE0027_RS00600 and BCERE0027_RS00465 and BCERE0027_RS00530 and BCERE0027_RS21070 and BCERE0027_RS00490 and BCERE0027_RS22280 and BCERE0027_RS00580 and BCERE0027_RS25825 and BCERE0027_RS00165 and BCERE0027_RS20960 and BCERE0027_RS00640 and BCERE0027_RS00610 and unknown gene and BCERE0027_RS00495 and (BCERE0027_RS23460 or BCERE0027_RS21335) and (BCERE0027_RS25205 or BCERE0027_RS10205) and unknown gene and BCERE0027_RS00525 and BCERE0027_RS21830 and BCERE0027_RS17655 and BCERE0027_RS00565 and BCERE0027_RS00635 and BCERE0027_RS01555 and BCERE0027_RS00515 and BCERE0027_RS25745 and BCERE0027_RS17925 and BCERE0027_RS20520 and BCERE0027_RS00550 and BCERE0027_RS21755 and BCERE0027_RS20690 and BCERE0027_RS00605 and BCERE0027_RS00455 and BCERE0027_RS21350 and BCERE0027_RS00590 and BCERE0027_RS01560 and BCERE0027_RS00560 and (BCERE0027_RS19570 or BCERE0027_RS00435 or BCERE0027_RS20320) and BCERE0027_RS00595 and (WP_000598804.1 or BCERE0027_RS17790) and BCERE0027_RS00545 and BCERE0027_RS00540 and (BCERE0027_RS11040 or BCERE0027_RS21745) and (BCERE0027_RS00235 or WP_000655461.1) and BCERE0027_RS00110 and BCERE0027_RS18085 and BCERE0027_RS00400 and BCERE0027_RS00535 and BCERE0027_RS00520 and BCERE0027_RS21825 and BCERE0027_RS17835 and (BCERE0027_RS20695 or BCERE0027_RS10255) and BCERE0027_RS21060 and BCERE0027_RS00510 and BCERE0027_RS00555 and BCERE0027_RS00645 and BCERE0027_RS00460

4. RNA transcription
   → RNA transcription  (cytosol)
   Genes: BCERE0027_RS25695 and BCERE0027_RS25690 and BCERE0027_RS18045 and BCERE0027_RS07485 and BCERE0027_RS00475 and BCERE0027_RS17920 and unknown gene and (WP_000726619.1 or BCERE0027_RS25820) and BCERE0027_RS17880 and (BCERE0027_RS19440 or BCERE0027_RS26610 or WP_000764065.1) and unknown gene and BCERE0027_RS00650 and BCERE0027_RS00480

Boundary reactions, cytosol, leaves the system: 2-(Hydroxymethyl)phenol; 4-Hydroxy-benzyl alcohol; 5-deoxyribose; 5-Methylthio-D-ribose; S-Adenosyl-4-methylthio-2-oxobutanoate; Hydroquinone; Sodium; Biotin; 5-Deoxyadenosine; teichuronic acid (GlcA + GalNac, 45 repeating unit); [ThiS protein].

Boundary reactions, cytosol, both ways: 4,5-dihydroxy-2,3-pentanedione; Produced biomass; Peptidoglycan polymer (n-1 subunits); Sulfur; Thiocarboxy-[ThiS protein].

Boundary reactions, extracellular space, both ways: 2-Hydroxyphenylacetate; 2-Oxobutanoate; (3,4-dihydroxyphenyl)acetate; 3-Hydroxyphenylacetate; 4-Aminobutanoate; 5-Aminosalicylic Acid (Mesalamine); 5-Fluorouracil; 7-Aminoclonazepam; chenodeoxycholate; L-cysteate(1-); Tyr-194 of apo-glycogenin protein (primer for glycogen synthesis); Acetate; N-Acetyl-5-Aminosalicylic Acid; Acetoacetate; Acetaldehyde; N-acetyl-D-glucosamine; N-Acetylisoniazid; (R)-Acetoin; Adenosine; Adenosylcobalamin; D-alanine; L-alanine; L-alanyl-L-aspartate; L-alanyl-L-glutamine; L-alanyl-L-glutamate; L-alanylglycine; L-alanyl-L-histidine; L-alanyl-L-leucine; L-alanyl-L-threonine; 7-Amino Nitrozepam; Arbutin; L-arginine; Arsenobetaine; L-asparagine; arsenite; arsenate; L-aspartate; (R)-3-hydroxybutyrate; R R 2 3 Butanediol; Biotin; Butyrate; butanesulfonate; benzoate; Benzamide; calcium(2+); Cadmium; cellobiose; L-cysteinylglycine; Chloramphenicol; Choline; Cholate; Citrate; Chloride; Carbon dioxide; Co2+; crotonobetaine; Cu2+; L-cysteine; Clonazepam; deoxycholic acid; Dextrin; Gemcitabine; 2,2-Difluorodeoxyuridine; glycochenodeoxycholate; 2-deoxy-D-ribose; ethanesulfonate; Ethanol; 5-Fluorocytosine; Fe2+; Fe3+; Ferrichrome; Folate; Formate; D-Fructose; galactitol; D-Glucosamine; gamma-butyrobetaine; glycolaldehyde; glycocholate; D-glucose; D-gluconate; L-glutamine; L-glutamate; Glycine; Glycyl-L-asparagine; Glycyl-L-aspartate; glycine betaine; Glycerol; Glycerol 3-phosphate; Gly-Cys; Glycyl-L-glutamine; Glycyl-L-glutamate; glycogen, structure 2 (glycogenin-1,6-{7[1,4-Glc], 4[1,4-Glc]}); glycogen, structure 4 (glycogenin-1,6-{2[1,4-Glc], [1,4-Glc]}); glycogen, structure 5 (glycogenin-2[1,4-Glc]); Glycylleucine; Glycyl-L-methionine; Glycylphenylalanine; Glycylproline; Glycyl-L-tyrosine; proton; Water; Hydrogen sulfide; hexanesulfonate; Hg2+; L-histidine; Hypoxanthine; L-isoleucine; Isethionic acid; Isoniazid; potassium; Kestose (2 fru, 1 glc inulin-type fructo-oligosaccharide); Kestopentaose (4 fru, 1 glc inulin-type fructo-oligosaccharide); Kestotetraose (3 fru, 1 glc inulin-type fructo-oligosaccharide); D-lactate; L-lactate; L-leucine; L-lysine; Maltose; Maltohexaose; maltotriose; D-Mannose; methanol; D-Methionine; L-methionine; L-methionyl-L-alanine; L-methionine-R-sulfoxide; L-Methionine Sulfoxide; magnesium; Mn2+; D-Mannitol; Molybdate; 3-(n-Morpholino)Propanesulfonic Acid; Menaquinone 7; Menaquinone 8; methanesulfonate; Sodium; Nicotinate; Nitrosochloramphenicol; Ammonium; NMN; Nitrite; Nitrate; Nitrazepam, Benzalin, Neozepam; O2; octadecanoate (n-C18:0); Ornithine; Orotate; oxalate(2-); Lead.

Boundary reactions, extracellular space, both ways: L-phenylalanine; Protoheme; hydrogenphosphate; Pimelate; (R)-Pantothenate; Diphosphate; L-proline; Putrescine; Pyruvate; R406; R788 (Fostamatinib); D-ribose; Riboflavin; Salicin; D-glucitol; D-serine; L-serine; sulfate; Spermidine; starch, structure 1 (1,6-{7[1,4-Glc], 4[1,4-Glc]}); starch, structure 2 (1,6-{2[1,4-Glc], [1,4-Glc]}); Succinate; Sucrose; sulfoacetate; Taurine; taurocholate; taurochenodeoxycholate; Taurodeoxycholic acid; Thiamin; L-threonine; Trehalose; L-tryptophan; thiosulfate(2-); L-tyrosine; uracil; L-valine; Xanthine; Zinc.

Genes: BCERE0027_RS17885, BCERE0027_RS17780, BCERE0027_RS01510, WP_001282864.1, BCERE0027_RS25855, BCERE0027_RS10180, WP_000982017.1, WP_000981966.1, BCERE0027_RS25750, BCERE0027_RS21600, WP_000528221.1, BCERE0027_RS19435, BCERE0027_RS21730, BCERE0027_RS00145, BCERE0027_RS17960, WP_001286963.1, BCERE0027_RS00070, BCERE0027_RS27850, BCERE0027_RS25835, BCERE0027_RS12180, BCERE0027_RS26575, WP_000435994.1, BCERE0027_RS25850, BCERE0027_RS01505, BCERE0027_RS27860, BCERE0027_RS19720, BCERE0027_RS19065, WP_001199753.1, BCERE0027_RS26620, BCERE0027_RS25830, WP_000428017.1, WP_000375168.1, BCERE0027_RS19075, BCERE0027_RS16730, BCERE0027_RS16725, BCERE0027_RS10995, BCERE0027_RS07350, BCERE0027_RS17120, BCERE0027_RS21760, BCERE0027_RS00655, BCERE0027_RS26415, BCERE0027_RS25755, BCERE0027_RS00685, BCERE0027_RS01565, BCERE0027_RS17990, BCERE0027_RS26480, BCERE0027_RS00410, BCERE0027_RS17515, BCERE0027_RS25040, BCERE0027_RS00575, BCERE0027_RS00030, BCERE0027_RS00585, BCERE0027_RS00570, BCERE0027_RS00680, BCERE0027_RS25730, BCERE0027_RS17905, BCERE0027_RS21820, BCERE0027_RS05730, BCERE0027_RS15225, BCERE0027_RS00600, BCERE0027_RS00465, BCERE0027_RS00530, BCERE0027_RS21070, BCERE0027_RS00490, BCERE0027_RS22280, BCERE0027_RS00580, BCERE0027_RS25825, BCERE0027_RS00165, BCERE0027_RS20960, BCERE0027_RS00640, BCERE0027_RS00610, BCERE0027_RS00495, BCERE0027_RS23460, BCERE0027_RS21335, BCERE0027_RS25205, BCERE0027_RS10205, BCERE0027_RS00525, BCERE0027_RS21830, BCERE0027_RS17655, BCERE0027_RS00565, BCERE0027_RS00635, BCERE0027_RS01555, BCERE0027_RS00515, BCERE0027_RS25745, BCERE0027_RS17925, BCERE0027_RS20520, BCERE0027_RS00550, BCERE0027_RS21755, BCERE0027_RS20690, BCERE0027_RS00605, BCERE0027_RS00455, BCERE0027_RS21350, BCERE0027_RS00590, BCERE0027_RS01560, BCERE0027_RS00560, BCERE0027_RS19570, BCERE0027_RS00435, BCERE0027_RS20320, BCERE0027_RS00595, WP_000598804.1, BCERE0027_RS17790, BCERE0027_RS00545, BCERE0027_RS00540, BCERE0027_RS11040, BCERE0027_RS21745, BCERE0027_RS00235, WP_000655461.1, BCERE0027_RS00110, BCERE0027_RS18085, BCERE0027_RS00400, BCERE0027_RS00535, BCERE0027_RS00520, BCERE0027_RS21825, BCERE0027_RS17835, BCERE0027_RS20695, BCERE0027_RS10255, BCERE0027_RS21060, BCERE0027_RS00510, BCERE0027_RS00555, BCERE0027_RS00645, BCERE0027_RS00460, BCERE0027_RS25695, BCERE0027_RS25690, BCERE0027_RS18045, BCERE0027_RS07485, BCERE0027_RS00475, BCERE0027_RS17920, WP_000726619.1, BCERE0027_RS25820, BCERE0027_RS17880, BCERE0027_RS19440, BCERE0027_RS26610, WP_000764065.1, BCERE0027_RS00650, BCERE0027_RS00480